A KEGG organism pathway
Organism: Saccharolobus islandicus HVE10/4 (Prokaryotes > Archaea > Thermoproteota > Saccharolobus)
Derived from the reference map by orthology, which does not show that the pathway is active here.

## Reaction sequence 1
1. D-Fructose 6-phosphate => D-Glucosamine 6-phosphate. L-Glutamine + D-Fructose 6-phosphate <=> L-Glutamate + D-Glucosamine 6-phosphate (R00768, EC 2.6.1.16). Catalysed by glutamine---fructose-6-phosphate transaminase (isomerizing): SiH_0946, SiH_1699.
2. D-Glucosamine 6-phosphate <=> D-Galactosamine 6-phosphate (R12220, EC 5.1.3.42). Catalysed by D-glucosamine-6-phosphate 4-epimerase: SiH_0093.
3. D-Galactosamine 6-phosphate <=> alpha-D-Galactosamine 1-phosphate (R12221, EC 5.4.2.13). Catalysed by phosphogalactosamine/phosphoglucosamine mutase: SiH_1872.
4. alpha-D-Galactosamine 1-phosphate => N-Acetyl-alpha-D-galactosamine 1-phosphate. Acetyl-CoA + alpha-D-Galactosamine 1-phosphate <=> CoA + N-Acetyl-alpha-D-galactosamine 1-phosphate (R12242, EC 2.3.1.276). Catalysed by UDP-N-acetylglucosamine diphosphorylase / glucose-1-phosphate thymidylyltransferase / UDP-N-acetylgalactosamine diphosphorylase / glucosamine-1-phosphate N-acetyltransferase / galactosamine-1-phosphate N-acetyltransferase: SiH_1343.
5. N-Acetyl-alpha-D-galactosamine 1-phosphate => UDP-N-acetyl-D-galactosamine. UTP + N-Acetyl-alpha-D-galactosamine 1-phosphate <=> Diphosphate + UDP-N-acetyl-D-galactosamine (R10183, EC 2.7.7.83). Catalysed by UDP-N-acetylglucosamine diphosphorylase / glucose-1-phosphate thymidylyltransferase / UDP-N-acetylgalactosamine diphosphorylase / glucosamine-1-phosphate N-acetyltransferase / galactosamine-1-phosphate N-acetyltransferase: SiH_1343.

## Reaction sequence 2
1. D-Glucose 1-phosphate => dTDP-glucose. dTTP + D-Glucose 1-phosphate <=> Diphosphate + dTDP-glucose (R02328, EC 2.7.7.24). Catalysed by glucose-1-phosphate thymidylyltransferase: SiH_0444, SiH_1700; UDP-N-acetylglucosamine diphosphorylase / glucose-1-phosphate thymidylyltransferase / UDP-N-acetylgalactosamine diphosphorylase / glucosamine-1-phosphate N-acetyltransferase / galactosamine-1-phosphate N-acetyltransferase: SiH_1343.
2. dTDP-glucose => dTDP-4-oxo-6-deoxy-D-glucose. dTDP-glucose <=> dTDP-4-oxo-6-deoxy-D-glucose + H2O (R06513, EC 4.2.1.46). Catalysed by dTDP-glucose 4,6-dehydratase: SiH_0443.
3. dTDP-4-oxo-6-deoxy-D-glucose <=> dTDP-4-dehydro-beta-L-rhamnose (R06514, EC 5.1.3.13). Catalysed by dTDP-4-dehydrorhamnose 3,5-epimerase: SiH_0601.
4. dTDP-4-dehydro-beta-L-rhamnose => dTDP-L-rhamnose. dTDP-L-rhamnose + NADP+ <=> dTDP-4-dehydro-beta-L-rhamnose + NADPH + H+ (R02777, EC 1.1.1.133). Catalysed by dTDP-4-dehydrorhamnose reductase: SiH_0445, SiH_2735.

## Reaction sequence 3
1. D-Fructose 6-phosphate => D-Glucosamine 6-phosphate. Reaction R00768 (SiH_0946, SiH_1699), as in step 1 of reaction sequence 1.
2. D-Glucosamine 6-phosphate => alpha-D-Glucosamine 1-phosphate. alpha-D-Glucosamine 1-phosphate <=> D-Glucosamine 6-phosphate (R02060, EC 5.4.2.10). Catalysed by phosphogalactosamine/phosphoglucosamine mutase: SiH_1872.
3. alpha-D-Glucosamine 1-phosphate => N-Acetyl-alpha-D-glucosamine 1-phosphate. Acetyl-CoA + alpha-D-Glucosamine 1-phosphate <=> CoA + N-Acetyl-alpha-D-glucosamine 1-phosphate (R05332, EC 2.3.1.157). Catalysed by UDP-N-acetylglucosamine diphosphorylase / glucose-1-phosphate thymidylyltransferase / UDP-N-acetylgalactosamine diphosphorylase / glucosamine-1-phosphate N-acetyltransferase / galactosamine-1-phosphate N-acetyltransferase: SiH_1343.
4. N-Acetyl-alpha-D-glucosamine 1-phosphate => UDP-N-acetyl-alpha-D-glucosamine. UTP + N-Acetyl-alpha-D-glucosamine 1-phosphate <=> Diphosphate + UDP-N-acetyl-alpha-D-glucosamine (R00416, EC 2.7.7.23). Catalysed by UDP-N-acetylglucosamine diphosphorylase / glucose-1-phosphate thymidylyltransferase / UDP-N-acetylgalactosamine diphosphorylase / glucosamine-1-phosphate N-acetyltransferase / galactosamine-1-phosphate N-acetyltransferase: SiH_1343.

## Reaction sequence 4
1. D-Fructose 6-phosphate <=> D-Mannose 6-phosphate. D-Mannose 6-phosphate <=> D-Fructose 6-phosphate (R00772, EC 5.3.1.8). Catalysed by glucose/mannose-6-phosphate isomerase: SiH_0093.
2. D-Mannose 6-phosphate <=> D-Mannose 1-phosphate (R01818, EC 5.4.2.8). Catalysed by phosphomannomutase / phosphoglucomutase: SiH_1872.
3. D-Mannose 1-phosphate => GDP-mannose. GTP + D-Mannose 1-phosphate <=> Diphosphate + GDP-mannose (R00885, EC 2.7.7.13). Catalysed by mannose-1-phosphate guanylyltransferase: SiH_1760.

## Reaction sequence 5 (genes listed for only part of it)
1. alpha-D-Glucose => alpha-D-Glucose 6-phosphate. Reaction R01786 or R02189. No gene is listed for this step.
2. alpha-D-Glucose 6-phosphate => D-Glucose 1-phosphate. D-Glucose 1-phosphate <=> alpha-D-Glucose 6-phosphate (R00959, EC 5.4.2.2). Catalysed by phosphomannomutase / phosphoglucomutase: SiH_1872.
3. D-Glucose 1-phosphate => UDP-glucose. UTP + D-Glucose 1-phosphate <=> Diphosphate + UDP-glucose (R00289, EC 2.7.7.9). Catalysed by UTP--glucose-1-phosphate uridylyltransferase: SiH_0476, SiH_0533.

## Reaction sequence 6 (genes listed for only part of it)
1. UDP-glucose => UDP-glucuronate. UDP-glucose + H2O + 2 NAD+ <=> UDP-glucuronate + 2 NADH + 2 H+ (R00286, EC 1.1.1.22). Catalysed by UDPglucose 6-dehydrogenase: SiH_0475, SiH_0532.
2. UDP-glucuronate => UDP-D-xylose. UDP-glucuronate <=> UDP-D-xylose + CO2 (R01384, EC 4.1.1.35). Catalysed by UDP-glucuronate decarboxylase: SiH_0474, SiH_0531.
3. UDP-D-xylose <=> UDP-L-arabinose. Reaction R01473. No gene is listed for this step.

## Further reactions
  UDP-N-acetyl-2-amino-2-deoxy-D-glucuronate => UDP-2-acetamido-2-deoxy-alpha-D-ribo-hex-3-uluronate. UDP-N-acetyl-2-amino-2-deoxy-D-glucuronate + NAD+ <=> UDP-2-acetamido-2-deoxy-alpha-D-ribo-hex-3-uluronate + NADH + H+ (R10140, EC 1.1.1.335). Catalysed by UDP-N-acetyl-2-amino-2-deoxyglucuronate dehydrogenase: SiH_2250.
  UDP-glucose <=> UDP-alpha-D-galactose (R00291, EC 5.1.3.2). Catalysed by UDP-glucose 4-epimerase: SiH_1918.
  alpha-D-Glucose 6-phosphate <=> D-Fructose 6-phosphate (R13199, EC 5.3.1.9). Catalysed by glucose/mannose-6-phosphate isomerase: SiH_0093.
  UDP-glucose => UDP-6-sulfoquinovose. UDP-glucose + Sulfite <=> UDP-6-sulfoquinovose + H2O (R05775, EC 3.13.1.1). Catalysed by UDP-sulfoquinovose synthase: SiH_2686.

This pathway is Biosynthesis of nucleotide sugars - Saccharolobus islandicus HVE10/4.
KEGG pathway sih01250
Class: Pathway map

## Modules complete in this genome
  dTDP-L-Rha biosynthesis, Glc-1P => dTDP-L-Rha (M00793)
  UDP-GlcNAc biosynthesis, prokaryotes, Fru-6P => UDP-GlcNAc (M00909)
  UDP-GalNAc biosynthesis, Fru-6P => UDP-GalNAc (M01002)
  GDP-Man biosynthesis, Fru-6P => GDP-Man (M01000)
